Pathway: Biosynthesis of amino acids - Streptococcus suis D9 (serotype 7)
KEGG pathway ssq01230
Organism: Streptococcus suis D9 (serotype 7) (Prokaryotes > Bacteria > Bacilli > Streptococcus)
The steps and any description are KEGG's general ones. This genome's genes are matched to them by orthology.
Class: Pathway map

This map presents a modular architecture of the biosynthesis pathways of twenty amino acids, which may be viewed as consisting of the core part and its extensions. The core part is the KEGG module for conversion of three-carbon compounds from glyceraldehyde-3P to pyruvate, together with the pathways around serine and glycine. This KEGG module is the most conserved one in the KEGG MODULE database and is found in almost all the completely sequenced genomes. The extensions are the pathways containing the reaction modules RM001, RM033, RM032, and RM002 for biosynthesis of branched-chain amino acids (left) and basic amino acids (bottom), and the pathways for biosynthesis of histidine and aromatic amino acids (top right). It is interesting to note that the so-called essential amino acids that cannot be synthesized in human and other organisms generally appear in these extensions. Furthermore, the bottom extension of basic amino acids appears to be most divergent containing multiple pathways for lysine biosynthesis and multiple gene sets for arginine biosynthesis.

Valine/isoleucine biosynthesis, pyruvate => valine / 2-oxobutanoate => isoleucine (module M00019, complete in this genome)
1) Pyruvate => (S)-2-Acetolactate. (S)-2-Acetolactate + CO2 <=> 2 Pyruvate (R00226, EC 2.2.1.6). Catalysed by acetolactate synthase I/II/III large subunit: SSUD9_1914; acetolactate synthase I/III small subunit: ilvH (SSUD9_1913).
2) (S)-2-Acetolactate <=> 3-Hydroxy-3-methyl-2-oxobutanoic acid (R05071, EC 1.1.1.86). Catalysed by ketol-acid reductoisomerase: SSUD9_1912.
3) 3-Hydroxy-3-methyl-2-oxobutanoic acid => (R)-2,3-Dihydroxy-3-methylbutanoate. (R)-2,3-Dihydroxy-3-methylbutanoate + NADP+ <=> 3-Hydroxy-3-methyl-2-oxobutanoic acid + NADPH + H+ (R04440, EC 1.1.1.86). Catalysed by ketol-acid reductoisomerase: SSUD9_1912.
* Alternative to steps 2-3: (S)-2-Acetolactate => (R)-2,3-Dihydroxy-3-methylbutanoate. (R)-2,3-Dihydroxy-3-methylbutanoate + NADP+ <=> (S)-2-Acetolactate + NADPH + H+ (R04439, EC 1.1.1.86). Catalysed by ketol-acid reductoisomerase: SSUD9_1912.
4) (R)-2,3-Dihydroxy-3-methylbutanoate => 3-Methyl-2-oxobutanoic acid. (R)-2,3-Dihydroxy-3-methylbutanoate <=> 3-Methyl-2-oxobutanoic acid + H2O (R04441, EC 4.2.1.9). Catalysed by dihydroxy-acid dehydratase: SSUD9_1919.
5) 3-Methyl-2-oxobutanoic acid <=> L-Valine. L-Valine + 2-Oxoglutarate <=> 3-Methyl-2-oxobutanoic acid + L-Glutamate (R01214, EC 2.6.1.42). Catalysed by branched-chain amino acid aminotransferase: SSUD9_0921.
6) New starting compound: 2-Oxobutanoate => (S)-2-Aceto-2-hydroxybutanoate. Pyruvate + 2-Oxobutanoate <=> (S)-2-Aceto-2-hydroxybutanoate + CO2 (R08648, EC 2.2.1.6). Catalysed by acetolactate synthase I/II/III large subunit: SSUD9_1914; acetolactate synthase I/III small subunit: ilvH.
7) (S)-2-Aceto-2-hydroxybutanoate <=> (R)-3-Hydroxy-3-methyl-2-oxopentanoate (R05069, EC 1.1.1.86). Catalysed by ketol-acid reductoisomerase: SSUD9_1912.
8) (R)-3-Hydroxy-3-methyl-2-oxopentanoate => (R)-2,3-Dihydroxy-3-methylpentanoate. (R)-2,3-Dihydroxy-3-methylpentanoate + NADP+ <=> (R)-3-Hydroxy-3-methyl-2-oxopentanoate + NADPH + H+ (R05068, EC 1.1.1.86). Catalysed by ketol-acid reductoisomerase: SSUD9_1912.
9) (R)-2,3-Dihydroxy-3-methylpentanoate => (S)-3-Methyl-2-oxopentanoic acid. (R)-2,3-Dihydroxy-3-methylpentanoate <=> (S)-3-Methyl-2-oxopentanoic acid + H2O (R05070, EC 4.2.1.9). Catalysed by dihydroxy-acid dehydratase: SSUD9_1919.
10) (S)-3-Methyl-2-oxopentanoic acid <=> L-Isoleucine. L-Isoleucine + 2-Oxoglutarate <=> (S)-3-Methyl-2-oxopentanoic acid + L-Glutamate (R02199, EC 2.6.1.42). Catalysed by branched-chain amino acid aminotransferase: SSUD9_0921.

Methionine biosynthesis, aspartate => homoserine => methionine (module M00017, complete in this genome)
1) L-Aspartate => 4-Phospho-L-aspartate. ATP + L-Aspartate <=> ADP + 4-Phospho-L-aspartate (R00480, EC 2.7.2.4). Catalysed by aspartate kinase: SSUD9_1817.
2) 4-Phospho-L-aspartate => L-Aspartate 4-semialdehyde. L-Aspartate 4-semialdehyde + Orthophosphate + NADP+ <=> 4-Phospho-L-aspartate + NADPH + H+ (R02291, EC 1.2.1.11). Catalysed by aspartate-semialdehyde dehydrogenase: asd (SSUD9_0885).
3) L-Aspartate 4-semialdehyde => L-Homoserine. L-Homoserine + NAD+ <=> L-Aspartate 4-semialdehyde + NADH + H+ (R01773, EC 1.1.1.3). Catalysed by homoserine dehydrogenase: hom (SSUD9_0950). Alternatively: L-Homoserine + NADP+ <=> L-Aspartate 4-semialdehyde + NADPH + H+ (R01775, EC 1.1.1.3). Catalysed by homoserine dehydrogenase: hom.
4) L-Homoserine => O-Succinyl-L-homoserine. Succinyl-CoA + L-Homoserine <=> CoA + O-Succinyl-L-homoserine (R01777, EC 2.3.1.46). Catalysed by homoserine O-succinyltransferase/O-acetyltransferase: SSUD9_0686.
5) O-Succinyl-L-homoserine => L-Cystathionine. O-Succinyl-L-homoserine + L-Cysteine <=> L-Cystathionine + Succinate (R03260, EC 2.5.1.48). Catalysed by cystathionine gamma-synthase: SSUD9_1554.
6) From the product of step 3: L-Homoserine => O-Phospho-L-homoserine. ATP + L-Homoserine <=> ADP + O-Phospho-L-homoserine (R01771, EC 2.7.1.39). Catalysed by homoserine kinase: thrB (SSUD9_0951).
7) O-Phospho-L-homoserine => L-Cystathionine. Reaction R13363. No gene is listed for this step.
8) L-Cystathionine => L-Homocysteine. L-Cystathionine + H2O <=> L-Homocysteine + Ammonia + Pyruvate (R01286, EC 4.4.1.13). Catalysed by cysteine-S-conjugate beta-lyase: SSUD9_1553.
9) L-Homocysteine => L-Methionine. 5-Methyltetrahydropteroyltri-L-glutamate + L-Homocysteine <=> Tetrahydropteroyltri-L-glutamate + L-Methionine (R04405, EC 2.1.1.14). Catalysed by 5-methyltetrahydropteroyltriglutamate--homocysteine methyltransferase: metE (SSUD9_1781).

Glycolysis, core module involving three-carbon compounds (module M00002, complete in this genome)
1) Glycerone phosphate <=> D-Glyceraldehyde 3-phosphate. D-Glyceraldehyde 3-phosphate <=> Glycerone phosphate (R01015, EC 5.3.1.1). Catalysed by triosephosphate isomerase (TIM): tpiA (SSUD9_0557).
2) D-Glyceraldehyde 3-phosphate <=> 3-Phospho-D-glyceroyl phosphate. D-Glyceraldehyde 3-phosphate + Orthophosphate + NAD+ <=> 3-Phospho-D-glyceroyl phosphate + NADH + H+ (R01061, EC 1.2.1.12). Catalysed by glyceraldehyde 3-phosphate dehydrogenase (phosphorylating): plr (SSUD9_0161).
3) 3-Phospho-D-glyceroyl phosphate <=> 3-Phospho-D-glycerate. ATP + 3-Phospho-D-glycerate <=> ADP + 3-Phospho-D-glyceroyl phosphate (R01512, EC 2.7.2.3). Catalysed by phosphoglycerate kinase: pgk (SSUD9_0163).
4) 3-Phospho-D-glycerate <=> 2-Phospho-D-glycerate. 2-Phospho-D-glycerate <=> 3-Phospho-D-glycerate (R01518, EC 5.4.2.11). Catalysed by 2,3-bisphosphoglycerate-dependent phosphoglycerate mutase: gpmA (SSUD9_1648).
5) 2-Phospho-D-glycerate <=> Phosphoenolpyruvate. 2-Phospho-D-glycerate <=> Phosphoenolpyruvate + H2O (R00658, EC 4.2.1.11). Catalysed by enolase 1/2/3: eno (SSUD9_1510).
6) Phosphoenolpyruvate => Pyruvate. ATP + Pyruvate <=> ADP + Phosphoenolpyruvate (R00200, EC 2.7.1.40). Catalysed by pyruvate kinase: SSUD9_1429.

Pentose phosphate pathway, non-oxidative phase, fructose-6P => ribose-5P (module M00007, complete in this genome)
1) D-Fructose 6-phosphate + D-Glyceraldehyde 3-phosphate <=> D-Erythrose 4-phosphate + D-Xylulose 5-phosphate (R01067, EC 2.2.1.1). Catalysed by transketolase: SSUD9_0192, SSUD9_0193, SSUD9_2072.
2) D-Erythrose 4-phosphate + D-Fructose 6-phosphate <=> Sedoheptulose 7-phosphate + D-Glyceraldehyde 3-phosphate. Sedoheptulose 7-phosphate + D-Glyceraldehyde 3-phosphate <=> D-Erythrose 4-phosphate + D-Fructose 6-phosphate (R08575, EC 2.2.1.2). Catalysed by transaldolase: fsaA (SSUD9_0882).
3) Sedoheptulose 7-phosphate + D-Glyceraldehyde 3-phosphate <=> D-Ribose 5-phosphate + D-Xylulose 5-phosphate (R01641, EC 2.2.1.1). Catalysed by transketolase: SSUD9_0192, SSUD9_0193, SSUD9_2072.
4) D-Xylulose 5-phosphate <=> D-Ribulose 5-phosphate. D-Ribulose 5-phosphate <=> D-Xylulose 5-phosphate (R01529, EC 5.1.3.1). Catalysed by ribulose-phosphate 3-epimerase: rpe (SSUD9_2023).
5) D-Ribulose 5-phosphate <=> D-Ribose 5-phosphate. D-Ribose 5-phosphate <=> D-Ribulose 5-phosphate (R01056, EC 5.3.1.6). Catalysed by ribose 5-phosphate isomerase A: rpiA (SSUD9_1460).

Serine biosynthesis, glycerate-3P => serine (module M00020, complete in this genome)
1) 3-Phospho-D-glycerate <=> 3-Phosphonooxypyruvate. 3-Phospho-D-glycerate + NAD+ <=> 3-Phosphonooxypyruvate + NADH + H+ (R01513, EC 1.1.1.95). Catalysed by D-3-phosphoglycerate dehydrogenase / 2-oxoglutarate reductase: SSUD9_0838.
2) 3-Phosphonooxypyruvate <=> O-Phospho-L-serine. O-Phospho-L-serine + 2-Oxoglutarate <=> 3-Phosphonooxypyruvate + L-Glutamate (R04173, EC 2.6.1.52). Catalysed by phosphoserine aminotransferase: serC (SSUD9_0836).
3) O-Phospho-L-serine => L-Serine. O-Phospho-L-serine + H2O <=> L-Serine + Orthophosphate (R00582, EC 3.1.3.3). Catalysed by phosphoserine phosphatase: SSUD9_1516.

Citrate cycle, first carbon oxidation, oxaloacetate => 2-oxoglutarate (module M00010, complete in this genome)
1) Oxaloacetate + Acetyl-CoA => Citrate. Citrate + CoA <=> Acetyl-CoA + H2O + Oxaloacetate (R00351, EC 2.3.3.1, 2.3.3.5). Catalysed by citrate synthase: citZ (SSUD9_1362).
2) Citrate => Isocitrate. Citrate <=> cis-Aconitate + H2O (R01325, EC 4.2.1.3). Catalysed by aconitate hydratase: acnA (SSUD9_1363). Then: Isocitrate <=> cis-Aconitate + H2O (R01900, EC 4.2.1.3). Catalysed by aconitate hydratase: acnA. Alternatively: Citrate <=> Isocitrate (R01324, EC 4.2.1.3). Catalysed by aconitate hydratase: acnA.
3) Isocitrate => 2-Oxoglutarate. Isocitrate + NADP+ <=> Oxalosuccinate + NADPH + H+ (R01899, EC 1.1.1.42). Catalysed by isocitrate dehydrogenase: icd (SSUD9_1361). Then: Oxalosuccinate <=> 2-Oxoglutarate + CO2 (R00268, EC 1.1.1.42). Catalysed by isocitrate dehydrogenase: icd. Alternatively: Isocitrate + NADP+ <=> 2-Oxoglutarate + CO2 + NADPH + H+ (R00267, EC 1.1.1.42). Catalysed by isocitrate dehydrogenase: icd.

Proline biosynthesis, glutamate => proline (module M00015, complete in this genome)
1) L-Glutamate => L-Glutamyl 5-phosphate. ATP + L-Glutamate <=> ADP + L-Glutamyl 5-phosphate (R00239, EC 2.7.2.11). Catalysed by glutamate 5-kinase: proB (SSUD9_0733).
2) L-Glutamyl 5-phosphate => L-Glutamate 5-semialdehyde. L-Glutamate 5-semialdehyde + Orthophosphate + NADP+ <=> L-Glutamyl 5-phosphate + NADPH + H+ (R03313, EC 1.2.1.41). Catalysed by glutamate-5-semialdehyde dehydrogenase: proA (SSUD9_0734).
3) L-Glutamate 5-semialdehyde => (S)-1-Pyrroline-5-carboxylate. L-Glutamate 5-semialdehyde <=> (S)-1-Pyrroline-5-carboxylate + H2O (R03314). Non-enzymatic.
4) (S)-1-Pyrroline-5-carboxylate => L-Proline. L-Proline + NADP+ <=> (S)-1-Pyrroline-5-carboxylate + NADPH + H+ (R01251, EC 1.5.1.2). Catalysed by pyrroline-5-carboxylate reductase: proC (SSUD9_0735).

Arginine biosynthesis, ornithine => arginine (module M00844, complete in this genome)
1) Carbamoyl phosphate + L-Ornithine => L-Citrulline. Carbamoyl phosphate + L-Ornithine <=> Orthophosphate + L-Citrulline (R01398, EC 2.1.3.3). Catalysed by ornithine carbamoyltransferase: arcB (SSUD9_0790).
2) L-Citrulline + L-Aspartate => N-(L-Arginino)succinate. ATP + L-Citrulline + L-Aspartate <=> AMP + Diphosphate + N-(L-Arginino)succinate (R01954, EC 6.3.4.5). Catalysed by argininosuccinate synthase: SSUD9_2043.
3) N-(L-Arginino)succinate => L-Arginine + Fumarate. N-(L-Arginino)succinate <=> Fumarate + L-Arginine (R01086, EC 4.3.2.1). Catalysed by argininosuccinate lyase: argH (SSUD9_2042).

Cysteine biosynthesis, serine => cysteine (module M00021, complete in this genome)
1) L-Serine => O-Acetyl-L-serine. L-Serine + Acetyl-CoA <=> O-Acetyl-L-serine + CoA (R00586, EC 2.3.1.30). Catalysed by serine O-acetyltransferase: cysE (SSUD9_1948).
2) O-Acetyl-L-serine + Hydrogen sulfide => L-Cysteine. O-Acetyl-L-serine + Hydrogen sulfide <=> L-Cysteine + Acetate (R00897, EC 2.5.1.47). Catalysed by cysteine synthase: cysM (SSUD9_0454).

Lysine biosynthesis, acetyl-DAP pathway, aspartate => lysine (module M00525, partly present)
1) L-Aspartate => 4-Phospho-L-aspartate. Reaction R00480 (SSUD9_1817), as in step 1 of module M00017.
2) 4-Phospho-L-aspartate => L-Aspartate 4-semialdehyde. Reaction R02291 (asd), as in step 2 of module M00017.
3) L-Aspartate 4-semialdehyde => (2S,4S)-4-Hydroxy-2,3,4,5-tetrahydrodipicolinate. L-Aspartate 4-semialdehyde + Pyruvate <=> (2S,4S)-4-Hydroxy-2,3,4,5-tetrahydrodipicolinate + H2O (R10147, EC 4.3.3.7). Catalysed by 4-hydroxy-tetrahydrodipicolinate synthase: SSUD9_0886.
4) (2S,4S)-4-Hydroxy-2,3,4,5-tetrahydrodipicolinate => 2,3,4,5-Tetrahydrodipicolinate. 2,3,4,5-Tetrahydrodipicolinate + NAD+ + H2O <=> (2S,4S)-4-Hydroxy-2,3,4,5-tetrahydrodipicolinate + NADH + H+ (R04198, EC 1.17.1.8). Catalysed by 4-hydroxy-tetrahydrodipicolinate reductase: dapB (SSUD9_0976). Alternatively: 2,3,4,5-Tetrahydrodipicolinate + NADP+ + H2O <=> (2S,4S)-4-Hydroxy-2,3,4,5-tetrahydrodipicolinate + NADPH + H+ (R04199, EC 1.17.1.8). Catalysed by 4-hydroxy-tetrahydrodipicolinate reductase: dapB.
5) 2,3,4,5-Tetrahydrodipicolinate => N-Acetyl-L-2-amino-6-oxopimelate. Reaction R04364. No gene is listed for this step.
6) N-Acetyl-L-2-amino-6-oxopimelate => N6-Acetyl-LL-2,6-diaminoheptanedioate. N6-Acetyl-LL-2,6-diaminoheptanedioate + 2-Oxoglutarate <=> N-Acetyl-L-2-amino-6-oxopimelate + L-Glutamate (R04467, EC 2.6.1.-). Catalysed by aminotransferase: SSUD9_0024.
7) N6-Acetyl-LL-2,6-diaminoheptanedioate => LL-2,6-Diaminoheptanedioate. N6-Acetyl-LL-2,6-diaminoheptanedioate + H2O <=> Acetate + LL-2,6-Diaminoheptanedioate (R02733, EC 3.5.1.47). Catalysed by N-acetyldiaminopimelate deacetylase: SSUD9_2065.
8) LL-2,6-Diaminoheptanedioate => meso-2,6-Diaminoheptanedioate. Reaction R02735. No gene is listed for this step.
9) meso-2,6-Diaminoheptanedioate => L-Lysine. meso-2,6-Diaminoheptanedioate <=> L-Lysine + CO2 (R00451, EC 4.1.1.20). Catalysed by diaminopimelate decarboxylase: SSUD9_1717.

Lysine biosynthesis, succinyl-DAP pathway, aspartate => lysine (module M00016, partly present)
1) L-Aspartate => 4-Phospho-L-aspartate. Reaction R00480 (SSUD9_1817), as in step 1 of module M00017.
2) 4-Phospho-L-aspartate => L-Aspartate 4-semialdehyde. Reaction R02291 (asd), as in step 2 of module M00017.
3) L-Aspartate 4-semialdehyde => (2S,4S)-4-Hydroxy-2,3,4,5-tetrahydrodipicolinate. Reaction R10147 (SSUD9_0886), as in step 3 of module M00525.
4) (2S,4S)-4-Hydroxy-2,3,4,5-tetrahydrodipicolinate => 2,3,4,5-Tetrahydrodipicolinate. Reaction R04198 (dapB), as in step 4 of module M00525. Alternatively: Reaction R04199 (dapB), as in step 4 of module M00525.
5) 2,3,4,5-Tetrahydrodipicolinate => N-Succinyl-2-L-amino-6-oxoheptanedioate. Succinyl-CoA + 2,3,4,5-Tetrahydrodipicolinate + H2O <=> CoA + N-Succinyl-2-L-amino-6-oxoheptanedioate (R04365, EC 2.3.1.117). Catalysed by 2,3,4,5-tetrahydropyridine-2,6-dicarboxylate N-succinyltransferase: SSUD9_2066.
6) N-Succinyl-2-L-amino-6-oxoheptanedioate => N-Succinyl-LL-2,6-diaminoheptanedioate. Reaction R04475. No gene is listed for this step.
7) N-Succinyl-LL-2,6-diaminoheptanedioate => LL-2,6-Diaminoheptanedioate. N-Succinyl-LL-2,6-diaminoheptanedioate + H2O <=> Succinate + LL-2,6-Diaminoheptanedioate (R02734, EC 3.5.1.18). Catalysed by succinyl-diaminopimelate desuccinylase: SSUD9_0793, SSUD9_1778.
8) LL-2,6-Diaminoheptanedioate => meso-2,6-Diaminoheptanedioate. Reaction R02735. No gene is listed for this step.
9) meso-2,6-Diaminoheptanedioate => L-Lysine. Reaction R00451 (SSUD9_1717), as in step 9 of module M00525.

Shikimate pathway, phosphoenolpyruvate + erythrose-4P => chorismate (module M00022, partly present)
1) Phosphoenolpyruvate + D-Erythrose 4-phosphate => 2-Dehydro-3-deoxy-D-arabino-heptonate 7-phosphate. Phosphoenolpyruvate + D-Erythrose 4-phosphate + H2O <=> 2-Dehydro-3-deoxy-D-arabino-heptonate 7-phosphate + Orthophosphate (R01826, EC 2.5.1.54). Catalysed by 3-deoxy-7-phosphoheptulonate synthase: aroF1 (SSUD9_1407), aroF2 (SSUD9_1408).
2) 2-Dehydro-3-deoxy-D-arabino-heptonate 7-phosphate => 3-Dehydroquinate. 2-Dehydro-3-deoxy-D-arabino-heptonate 7-phosphate <=> 3-Dehydroquinate + Orthophosphate (R03083, EC 4.2.3.4). Catalysed by 3-dehydroquinate synthase: aroB (SSUD9_1410).
3) 3-Dehydroquinate => 3-Dehydroshikimate. 3-Dehydroquinate <=> 3-Dehydroshikimate + H2O (R03084, EC 4.2.1.10). Catalysed by 3-dehydroquinate dehydratase I: aroD (SSUD9_0725).
4) 3-Dehydroshikimate => Shikimate. Reaction R02413. No gene is listed for this step.
5) Shikimate => Shikimate 3-phosphate. ATP + Shikimate <=> ADP + Shikimate 3-phosphate (R02412, EC 2.7.1.71). Catalysed by shikimate kinase: aroK (SSUD9_0760), aroK (SSUD9_0765).
6) Shikimate 3-phosphate => 5-O-(1-Carboxyvinyl)-3-phosphoshikimate. Phosphoenolpyruvate + Shikimate 3-phosphate <=> Orthophosphate + 5-O-(1-Carboxyvinyl)-3-phosphoshikimate (R03460, EC 2.5.1.19). Catalysed by 3-phosphoshikimate 1-carboxyvinyltransferase: aroA (SSUD9_0761), aroA (SSUD9_0764).
7) 5-O-(1-Carboxyvinyl)-3-phosphoshikimate => Chorismate. 5-O-(1-Carboxyvinyl)-3-phosphoshikimate <=> Chorismate + Orthophosphate (R01714, EC 4.2.3.5). Catalysed by chorismate synthase: SSUD9_0726.

Phenylalanine biosynthesis, chorismate => phenylpyruvate => phenylalanine (module M00024, partly present)
1) Chorismate <=> Prephenate (R01715, EC 5.4.99.5). Catalysed by chorismate mutase: SSUD9_1527.
2) Prephenate => Phenylpyruvate. Prephenate <=> Phenylpyruvate + H2O + CO2 (R01373, EC 4.2.1.51). Catalysed by prephenate dehydratase: SSUD9_0759, SSUD9_0766.
3) Phenylpyruvate => L-Phenylalanine. L-Phenylalanine + 2-Oxoglutarate <=> Phenylpyruvate + L-Glutamate (R00694, EC 2.6.1.9). Catalysed by histidinol-phosphate aminotransferase: hisC (SSUD9_0970).

Tyrosine biosynthesis, chorismate => HPP => tyrosine (module M00025, partly present)
1) Chorismate => Prephenate. Reaction R01715 (SSUD9_1527), as in step 1 of module M00024.
2) Prephenate => 3-(4-Hydroxyphenyl)pyruvate. Prephenate + NAD+ <=> 3-(4-Hydroxyphenyl)pyruvate + CO2 + NADH + H+ (R01728, EC 1.3.1.12). Catalysed by prephenate dehydrogenase: tyrA (SSUD9_0727).
3) 3-(4-Hydroxyphenyl)pyruvate => L-Tyrosine. L-Tyrosine + 2-Oxoglutarate <=> 3-(4-Hydroxyphenyl)pyruvate + L-Glutamate (R00734, EC 2.6.1.9). Catalysed by histidinol-phosphate aminotransferase: hisC.

Formaldehyde assimilation, ribulose monophosphate pathway (module M00345, partly present)
1) D-Ribulose 5-phosphate + Formaldehyde <=> D-arabino-Hex-3-ulose 6-phosphate. Reaction R05338. No gene is listed for this step.
2) D-arabino-Hex-3-ulose 6-phosphate <=> D-Fructose 6-phosphate. Reaction R05339. No gene is listed for this step.
3) D-Fructose 6-phosphate <=> D-Fructose 1,6-bisphosphate. ATP + D-Fructose 6-phosphate <=> ADP + D-Fructose 1,6-bisphosphate (R00756, EC 2.7.1.11). Catalysed by 6-phosphofructokinase 1: pfk (SSUD9_1430).
4) D-Fructose 1,6-bisphosphate <=> D-Glyceraldehyde 3-phosphate. D-Fructose 1,6-bisphosphate <=> Glycerone phosphate + D-Glyceraldehyde 3-phosphate (R01068, EC 4.1.2.13). Catalysed by fructose-bisphosphate aldolase, class II: SSUD9_0366.

Further reactions
* L-Threonine => 2-Oxobutanoate. L-Threonine <=> 2-Oxobutanoate + Ammonia (R00996, EC 4.3.1.19). Catalysed by threonine dehydratase: SSUD9_1911.
* L-Methionine => S-Adenosyl-L-methionine. Orthophosphate + Diphosphate + S-Adenosyl-L-methionine <=> ATP + L-Methionine + H2O (R00177, EC 2.5.1.6). Catalysed by S-adenosylmethionine synthetase: SSUD9_1629.
* S-Ribosyl-L-homocysteine => L-Homocysteine. S-Ribosyl-L-homocysteine <=> (S)-4,5-Dihydroxypentane-2,3-dione + L-Homocysteine (R01291, EC 4.4.1.21). Catalysed by S-ribosylhomocysteine lyase: SSUD9_0438.
* O-Phospho-L-homoserine => L-Threonine. O-Phospho-L-homoserine + H2O <=> L-Threonine + Orthophosphate (R01466, EC 4.2.3.1). Catalysed by threonine synthase: SSUD9_0307.
* (R)-2-Methylmalate => 2-Methylmaleate. (R)-2-Methylmalate <=> 2-Methylmaleate + H2O (R03896, EC 4.2.1.35). Catalysed by 3-isopropylmalate/(R)-2-methylmalate dehydratase large subunit: leuC (SSUD9_1964); 3-isopropylmalate/(R)-2-methylmalate dehydratase small subunit: leuD (SSUD9_1963).
* 2-Methylmaleate => D-erythro-3-Methylmalate. 2-Methylmaleate + H2O <=> D-erythro-3-Methylmalate (R03898, EC 4.2.1.35). Catalysed by 3-isopropylmalate/(R)-2-methylmalate dehydratase large subunit: leuC; 3-isopropylmalate/(R)-2-methylmalate dehydratase small subunit: leuD.
* L-Arogenate => L-Phenylalanine. L-Arogenate <=> L-Phenylalanine + H2O + CO2 (R00691, EC 4.2.1.51). Catalysed by prephenate dehydratase: SSUD9_0759, SSUD9_0766.
* D-Ribose 5-phosphate => 5-Phospho-alpha-D-ribose 1-diphosphate. ATP + D-Ribose 5-phosphate <=> AMP + 5-Phospho-alpha-D-ribose 1-diphosphate (R01049, EC 2.7.6.1). Catalysed by ribose-phosphate pyrophosphokinase: SSUD9_0023, SSUD9_1241.
* 3-(Imidazol-4-yl)-2-oxopropyl phosphate => L-Histidinol phosphate. L-Histidinol phosphate + 2-Oxoglutarate <=> 3-(Imidazol-4-yl)-2-oxopropyl phosphate + L-Glutamate (R03243, EC 2.6.1.9). Catalysed by histidinol-phosphate aminotransferase: hisC.
* 3-Methyl-2-oxobutanoic acid => alpha-Isopropylmalate. alpha-Isopropylmalate + CoA <=> Acetyl-CoA + 3-Methyl-2-oxobutanoic acid + H2O (R01213, EC 2.3.3.13). Catalysed by 2-isopropylmalate synthase: leuA (SSUD9_1967).
* alpha-Isopropylmalate => (2R,3S)-3-Isopropylmalate. (2R,3S)-3-Isopropylmalate <=> alpha-Isopropylmalate (R10170, EC 4.2.1.33). Catalysed by 3-isopropylmalate/(R)-2-methylmalate dehydratase large subunit: leuC; 3-isopropylmalate/(R)-2-methylmalate dehydratase small subunit: leuD.
* L-Aspartate => L-Asparagine. ATP + L-Aspartate + Ammonia <=> AMP + Diphosphate + L-Asparagine (R00483, EC 6.3.1.1). Catalysed by aspartate--ammonia ligase: SSUD9_0485.
* L-Glutamate => L-Glutamine. ATP + L-Glutamate + Ammonia <=> ADP + Orthophosphate + L-Glutamine (R00253, EC 6.3.1.2). Catalysed by glutamine synthetase: glnA (SSUD9_0166).
* L-Threonine <=> Glycine. L-Threonine <=> Glycine + Acetaldehyde (R00751, EC 4.1.2.48). Catalysed by threonine aldolase: SSUD9_0924.
* Glycine <=> L-Serine. 5,10-Methylenetetrahydrofolate + Glycine + H2O <=> Tetrahydrofolate + L-Serine (R00945, EC 2.1.2.1). Catalysed by glycine hydroxymethyltransferase: SSUD9_0763, glyA (SSUD9_0998).
* L-Serine => Pyruvate. L-Serine <=> Pyruvate + Ammonia (R00220, EC 4.3.1.17, 4.3.1.19). Catalysed by L-serine dehydratase: sdhB (SSUD9_2164); threonine dehydratase: SSUD9_1911.
* 2-Oxoglutarate <=> L-Glutamate. L-Alanine + 2-Oxoglutarate <=> Pyruvate + L-Glutamate (R00258, EC 2.6.1.2). Catalysed by alanine-synthesizing transaminase: SSUD9_0376.
* (S)-1-Pyrroline-5-carboxylate => L-Proline. L-Proline + NAD+ <=> (S)-1-Pyrroline-5-carboxylate + NADH + H+ (R01248, EC 1.5.1.2). Catalysed by pyrroline-5-carboxylate reductase: proC.
* O-Phospho-L-serine => L-Cysteine. O-Phospho-L-serine + Hydrogen sulfide <=> L-Cysteine + Orthophosphate (R07274, EC 2.5.1.47). Catalysed by cysteine synthase: cysM.
* L-Leucine <=> 4-Methyl-2-oxopentanoate. L-Leucine + 2-Oxoglutarate <=> 4-Methyl-2-oxopentanoate + L-Glutamate (R01090, EC 2.6.1.42). Catalysed by branched-chain amino acid aminotransferase: SSUD9_0921.

Modules complete in this genome
* Valine/isoleucine biosynthesis, pyruvate => valine / 2-oxobutanoate => isoleucine (M00019)
* Serine biosynthesis, glycerate-3P => serine (M00020)
* Cysteine biosynthesis, serine => cysteine (M00021)
* Citrate cycle, first carbon oxidation, oxaloacetate => 2-oxoglutarate (M00010)
* Glycolysis, core module involving three-carbon compounds (M00002)
* PRPP biosynthesis, ribose-5P => PRPP (M00005)
* Pentose phosphate pathway, non-oxidative phase, fructose-6P => ribose-5P (M00007)
* Proline biosynthesis, glutamate => proline (M00015)
* Methionine biosynthesis, aspartate => homoserine => methionine (M00017)
* Threonine biosynthesis, aspartate => homoserine => threonine (M00018)
* Isoleucine biosynthesis, threonine => 2-oxobutanoate => isoleucine (M00570)
* Arginine biosynthesis, ornithine => arginine (M00844)
